Pathway: Carbon fixation pathways in prokaryotes - Riemerella anatipestifer RA-CH-1
KEGG pathway rag00720
Organism: Riemerella anatipestifer RA-CH-1 (Prokaryotes > Bacteria > Bacteroidota > Riemerella)
The steps and any description are KEGG's general ones. This genome's genes are matched to them by orthology.
Class: Metabolism > Energy metabolism

Reductive acetyl-CoA pathway (Wood-Ljungdahl pathway) (module M00377, partly present)
1) CO2 => CO. Reaction R07157. No gene is listed for this step.
2) From the substrate of step 1: CO2 => Formate. Reaction R00134 or R12754. No gene is listed for this step.
3) Formate + Tetrahydrofolate => 10-Formyltetrahydrofolate. Tetrahydrofolate + Formate + ATP <=> ADP + Orthophosphate + 10-Formyltetrahydrofolate (R00943, EC 6.3.4.3). Catalysed by formate--tetrahydrofolate ligase: B739_1873.
4) 10-Formyltetrahydrofolate => 5,10-Methenyltetrahydrofolate. 5,10-Methenyltetrahydrofolate + H2O <=> 10-Formyltetrahydrofolate + H+ (R01655, EC 3.5.4.9). Catalysed by methylenetetrahydrofolate dehydrogenase (NADP+) / methenyltetrahydrofolate cyclohydrolase: B739_1119.
5) 5,10-Methenyltetrahydrofolate => 5,10-Methylenetetrahydrofolate. 5,10-Methylenetetrahydrofolate + NADP+ <=> 5,10-Methenyltetrahydrofolate + NADPH (R01220, EC 1.5.1.5). Catalysed by methylenetetrahydrofolate dehydrogenase (NADP+) / methenyltetrahydrofolate cyclohydrolase: B739_1119.
6) 5,10-Methylenetetrahydrofolate => 5-Methyltetrahydrofolate. 5-Methyltetrahydrofolate + NAD+ <=> 5,10-Methylenetetrahydrofolate + NADH + H+ (R07168, EC 1.5.1.54). Catalysed by methylenetetrahydrofolate reductase (NADH): B739_0060.
7) CO + 5-Methyltetrahydrofolate => Tetrahydrofolate + Acetyl-CoA. 5-Methyltetrahydrofolate + Co(I) corrinoid protein + H+ <=> Methyl-Co(III) corrinoid protein + Tetrahydrofolate (R02289, EC 2.1.1.258). Catalysed by 5-methyltetrahydrofolate corrinoid/iron sulfur protein methyltransferase: B739_0062. Then: Acetyl-CoA + Co(I) corrinoid protein + H+ <=> CO + Methyl-Co(III) corrinoid protein + CoA (R08433). No gene is listed for this reaction. Alternatively: Tetrahydrofolate + Acetyl-CoA <=> 5-Methyltetrahydrofolate + CoA + CO (R10243, EC 2.1.1.258). Catalysed by 5-methyltetrahydrofolate corrinoid/iron sulfur protein methyltransferase: B739_0062.

Further reactions
  Acetyl-CoA => Malonyl-CoA. ATP + Acetyl-CoA + HCO3- <=> ADP + Orthophosphate + Malonyl-CoA (R00742, EC 6.4.1.2). Catalysed by acetyl-CoA carboxylase, biotin carboxylase subunit: B739_0889; acetyl-CoA carboxylase carboxyl transferase subunit alpha: B739_1031; acetyl-CoA carboxylase carboxyl transferase subunit beta: B739_0957; acetyl-CoA carboxylase biotin carboxyl carrier protein: B739_0888.
  Succinate <=> Fumarate. Quinone + Succinate <=> Hydroquinone + Fumarate (R02164, EC 1.3.5.1). Catalysed by succinate dehydrogenase flavoprotein subunit: B739_1097; succinate dehydrogenase iron-sulfur subunit: B739_1098; succinate dehydrogenase cytochrome b subunit: B739_1096.
  Fumarate <=> (S)-Malate. (S)-Malate <=> Fumarate + H2O (R01082, EC 4.2.1.2). Catalysed by fumarate hydratase, class I: B739_0503.
  Acetoacetyl-CoA => Acetyl-CoA. 2 Acetyl-CoA <=> CoA + Acetoacetyl-CoA (R00238, EC 2.3.1.9). Catalysed by acetyl-CoA C-acetyltransferase: B739_1184.
  Oxaloacetate => (S)-Malate. (S)-Malate + NAD+ <=> Oxaloacetate + NADH + H+ (R00342, EC 1.1.1.37). Catalysed by malate dehydrogenase: B739_1252.
  Succinate => Succinyl-CoA. ATP + Succinate + CoA <=> ADP + Orthophosphate + Succinyl-CoA (R00405, EC 6.2.1.5). Catalysed by succinyl-CoA synthetase alpha subunit: B739_1326; succinyl-CoA synthetase beta subunit: B739_0301.
  2-Oxoglutarate => Isocitrate. Isocitrate + NADP+ <=> 2-Oxoglutarate + CO2 + NADPH + H+ (R00267, EC 1.1.1.42). Catalysed by isocitrate dehydrogenase: B739_1889.
  Isocitrate => cis-Aconitate. Isocitrate <=> cis-Aconitate + H2O (R01900, EC 4.2.1.3). Catalysed by aconitate hydratase: B739_0039.
  cis-Aconitate => Citrate. Citrate <=> cis-Aconitate + H2O (R01325, EC 4.2.1.3). Catalysed by aconitate hydratase: B739_0039.
  Acetate => Acetyl-CoA. ATP + Acetate + CoA <=> AMP + Diphosphate + Acetyl-CoA (R00235, EC 6.2.1.1). Catalysed by acetyl-CoA synthetase: B739_1769.
